One subsystem of Lactobacillus kefiri DSM 20587 = JCM 5818 (Tjmoutinho/Lactobacillus), a genome-scale metabolic model of Lentilactobacillus kefiri DSM 20587 = JCM 5818: 3 reactions and 3 genes.
The model file names no subsystems; reactions are grouped by the subsystem or pathway that their identifiers have in BiGG, VMH, KEGG or MetaCyc, so a group may be only a fragment of its pathway.

- NAD + BDOH ⇌ NADH + H+ + ACTN in the cytosol. (R,R)-Butane-2,3-diol:NAD+ oxidoreductase (EC 1.1.1.4), encoded by 1423764_._4_._peg_._2320 or 1423764_._4_._peg_._3600.
- ACTN ⇌ (S)-Acetoin in the cytosol. (R)-Acetoin racemase (EC 5.1.2.4), encoded by 1423764_._4_._peg_._2352.
- NAD + ACTN ⇌ NADH + H+ + DTYL in the cytosol. Acetoin:NAD+ oxidoreductase (EC 1.1.1.-, 1.1.1.304, 1.1.1.5), encoded by 1423764_._4_._peg_._2320 or 1423764_._4_._peg_._3600.

Genes: 1423764_._4_._peg_._2320, 1423764_._4_._peg_._3600, 1423764_._4_._peg_._2352

Subsystem: Butanoate metabolism